One subsystem of Geobacillus kaustophilus HTA426 SEED model (ModelSEED/ProjectNotebooks), a genome-scale metabolic model of Geobacillus kaustophilus HTA426: 4 reactions and 3 genes.

1. Acetyl-CoA:orthophosphate acetyltransferase, EC 2.3.1.8
   Phosphate + Acetyl-CoA + H+ <-> CoA + Acetylphosphate  (cytosol)
   Genes: peg.3457

2. ATP:(d)GMP phosphotransferase, EC 2.7.4.8
   ATP + dGMP <-> ADP + dGDP  (cytosol)
   Genes: peg.2230

3. ATP:(d)GMP phosphotransferase, EC 2.7.4.8
   ATP + GMP <-> ADP + GDP  (cytosol)
   Genes: peg.2230

4. D-Glyceraldehyde-3-phosphate ketol-isomerase, EC 5.3.1.1
   Glyceraldehyde3-phosphate <-> Glycerone-phosphate  (cytosol)
   Genes: peg.3127

Genes: peg.3457, peg.2230, peg.3127

Subsystem: MLST